Cardiolipin Biosynthesis CL(22:5(7Z,10Z,13Z,16Z,19Z)/18:1(9Z)/22:6(4Z,7Z,10Z,13Z,16Z,19Z)/20:2(11Z,14Z)) (SMP0701286)

Organism: Rattus norvegicus
Category: Metabolite Pathway / Metabolic

Description:
Cardiolipin (CL) is an important component of the inner mitochondrial membrane where it constitutes about 20% of the total lipid composition. It is essential for the optimal function of numerous enzymes that are involved in mitochondrial energy metabolism (Wikipedia). Cardiolipin biosynthesis occurs mainly in the mitochondria, but there also exists an alternative synthesis route for CDP-diacylglycerol that takes place in the endoplasmic reticulum. This second route may supplement this pathway. All membrane-localized enzymes are coloured dark green in the image. First, dihydroxyacetone phosphate (or glycerone phosphate) from glycolysis is used by the cytosolic enzyme glycerol-3-phosphate dehydrogenase [NAD(+)] to synthesize sn-glycerol 3-phosphate. Second, the mitochondrial outer membrane enzyme glycerol-3-phosphate acyltransferase esterifies an acyl-group to the sn-1 position of sn-glycerol 3-phosphate to form 1-acyl-sn-glycerol 3-phosphate (lysophosphatidic acid or LPA). Third, the enzyme 1-acyl-sn-glycerol-3-phosphate acyltransferase converts LPA into phosphatidic acid (PA or 1,2-diacyl-sn-glycerol 3-phosphate) by esterifying an acyl-group to the sn-2 position of the glycerol backbone. PA is then transferred to the inner mitochondrial membrane to continue cardiolipin synthesis. Fourth, magnesium-dependent phosphatidate cytidylyltransferase catalyzes the conversion of PA into CDP-diacylglycerol. Fifth, CDP-diacylglycerol--glycerol-3-phosphate 3-phosphatidyltransferase synthesizes phosphatidylglycerophosphate (PGP). Sixth, phosphatidylglycerophosphatase and protein-tyrosine phosphatase dephosphorylates PGP to form phosphatidylglycerol (PG). Last, cardiolipin synthase catalyzes the synthesis of cardiolipin by transferring a phosphatidyl group from a second CDP-diacylglycerol to PG. It requires a divalent metal cation cofactor.

References:
PMID 15057822, PMID 22673903, PMID 15489334, PMID 15632090